Phenylobacterium-zucineum (paromita98/RECONSTRUCTION-OF-GENOME-SCALE-METABOLIC-MODEL): starch degradation III
Organism: Phenylobacterium zucineum
5 reactions.

reaction | equation | compartment | EC | gene rule | PMID
alpha-D-Glucose 1-phosphate 1,6-phosphomutase | Glucose-1-phosphate <=> D-glucose-6-phosphate | cytosol | 5.4.2.2, 2.7.5.1 | - | -
D-Ribose 1,5-phosphomutase | Ribose 1-phosphate <=> ribose-5-phosphate | cytosol | 5.4.2.2, 2.7.5.1 | - | -
alpha-D-Hexose 1-phosphate 1,6-phosphomutase | alpha-D-Hexose 1-phosphate <=> alpha-D-Hexose 6-phosphate | cytosol | 5.4.2.2, 2.7.5.1 | - | -
alpha-D-glucose 1,6-phosphomutase | Glucose-1-phosphate <=> beta-D-Glucose 6-phosphate | cytosol | 5.4.2.2, 2.7.5.1 | - | -
D-Ribose 1,5-phosphomutase | Ribose 1-phosphate <=> alpha-D-Ribose 5-phosphate | cytosol | 5.4.2.2, 2.7.5.1 | - | -